A KEGG organism pathway
Organism: Companilactobacillus alimentarius (Prokaryotes > Bacteria > Bacilli > Companilactobacillus) (part 3 of 3)
Derived from the reference map by orthology, which does not show that the pathway is active here.

## Further reactions
Thiamin diphosphate <=> Thiamin triphosphate. Thiamin diphosphate + ADP <=> Thiamin triphosphate + AMP (R11319, EC 2.7.4.3). Catalysed by adenylate kinase: LA20249_10610.
Inositol 1-phosphate <=> myo-Inositol. Inositol 1-phosphate + H2O <=> myo-Inositol + Orthophosphate (R01185, EC 3.1.3.25). Catalysed by myo-inositol-1(or 4)-monophosphatase: LA20249_01800.
Menaquinone <=> Menaquinol. Menaquinone + H+ + NADH <=> Menaquinol + NAD+ (R02964, EC 1.6.5.2). Catalysed by NAD(P)H dehydrogenase (quinone): LA20249_02765, LA20249_08370.
2-Polyprenyl-6-methoxy-1,4-benzoquinone <=> 2-Polyprenyl-3-methyl-6-methoxy-1,4-benzoquinone. 2-Polyprenyl-6-methoxy-1,4-benzoquinone + S-Adenosyl-L-methionine <=> 2-Polyprenyl-3-methyl-6-methoxy-1,4-benzoquinone + S-Adenosyl-L-homocysteine (R08774). Catalysed by demethylmenaquinone methyltransferase / 2-methoxy-6-polyprenyl-1,4-benzoquinol methylase: LA20249_07285.
Links Ubiquinol and Ubiquinone. 2 Ubiquinol + Oxygen + 4 H+ <=> 2 Ubiquinone + 2 H2O + 4 H+ (R11325, EC 7.1.1.7). Catalysed by cytochrome bd ubiquinol oxidase subunit I: LA20249_08115; cytochrome bd ubiquinol oxidase subunit II: LA20249_08120.
L-Homocysteine <=> L-Methionine. S-Methyl-L-methionine + L-Homocysteine <=> 2 L-Methionine (R11063, EC 2.1.1.10). Catalysed by homocysteine S-methyltransferase: LA20249_09240.
meso-2,6-Diaminoheptanedioate <=> UDP-N-acetylmuramoyl-L-alanyl-gamma-D-glutamyl-meso-2,6-diaminopimelate. ATP + UDP-N-acetylmuramoyl-L-alanyl-D-glutamate + meso-2,6-Diaminoheptanedioate <=> ADP + Orthophosphate + UDP-N-acetylmuramoyl-L-alanyl-gamma-D-glutamyl-meso-2,6-diaminopimelate (R02788, EC 6.3.2.13). Catalysed by UDP-N-acetylmuramoyl-L-alanyl-D-glutamate--2,6-diaminopimelate ligase: LA20249_07975.
UDP-N-acetylmuramoyl-L-alanyl-gamma-D-glutamyl-meso-2,6-diaminopimelate <=> UDP-N-acetylmuramoyl-L-alanyl-D-glutamyl-6-carboxy-L-lysyl-D-alanyl-D-alanine. ATP + UDP-N-acetylmuramoyl-L-alanyl-gamma-D-glutamyl-meso-2,6-diaminopimelate + D-Alanyl-D-alanine <=> ADP + Orthophosphate + UDP-N-acetylmuramoyl-L-alanyl-D-glutamyl-6-carboxy-L-lysyl-D-alanyl-D-alanine (R04617, EC 6.3.2.10). Catalysed by UDP-N-acetylmuramoyl-tripeptide--D-alanyl-D-alanine ligase: LA20249_06245.
UDP-N-acetylmuramoyl-L-alanyl-D-glutamyl-6-carboxy-L-lysyl-D-alanyl-D-alanine <=> Undecaprenyl-diphospho-N-acetylmuramoyl-L-alanyl-D-glutamyl-meso-2,6-diaminopimeloyl-D-alanyl-D-alanine. UDP-N-acetylmuramoyl-L-alanyl-D-glutamyl-6-carboxy-L-lysyl-D-alanyl-D-alanine + di-trans,poly-cis-Undecaprenyl phosphate <=> UMP + Undecaprenyl-diphospho-N-acetylmuramoyl-L-alanyl-D-glutamyl-meso-2,6-diaminopimeloyl-D-alanyl-D-alanine (R05630, EC 2.7.8.13). Catalysed by phospho-N-acetylmuramoyl-pentapeptide-transferase: LA20249_01640.
Undecaprenyl-diphospho-N-acetylmuramoyl-L-alanyl-D-glutamyl-meso-2,6-diaminopimeloyl-D-alanyl-D-alanine <=> Undecaprenyl-diphospho-N-acetylmuramoyl-(N-acetylglucosamine)-L-alanyl-D-glutamyl-meso-2,6-diaminopimeloyl-D-alanyl-D-alanine. Undecaprenyl-diphospho-N-acetylmuramoyl-L-alanyl-D-glutamyl-meso-2,6-diaminopimeloyl-D-alanyl-D-alanine + UDP-N-acetyl-alpha-D-glucosamine <=> Undecaprenyl-diphospho-N-acetylmuramoyl-(N-acetylglucosamine)-L-alanyl-D-glutamyl-meso-2,6-diaminopimeloyl-D-alanyl-D-alanine + UDP (R05032, EC 2.4.1.227). Catalysed by UDP-N-acetylglucosamine--N-acetylmuramyl-(pentapeptide) pyrophosphoryl-undecaprenol N-acetylglucosamine transferase: LA20249_01650.
Sucrose <=> D-Glucose + D-Fructose. Sucrose + H2O <=> D-Fructose + D-Glucose (R00801, EC 3.2.1.20, 3.2.1.26). Catalysed by alpha-glucosidase: LA20249_03570, LA20249_03605; beta-fructofuranosidase: LA20249_05600.
alpha,alpha'-Trehalose 6-phosphate <=> D-Glucose. H2O + alpha,alpha'-Trehalose 6-phosphate <=> D-Glucose + D-Glucose 6-phosphate (R00837, EC 3.2.1.93). Catalysed by trehalose-6-phosphate hydrolase: LA20249_06695.
Cellobiose <=> D-Glucose. Cellobiose + H2O <=> 2 D-Glucose (R00306, EC 3.2.1.21). Catalysed by beta-glucosidase: LA20249_00795.
Cellodextrin <=> Cellobiose. Cellodextrin + (n-2) H2O <=> (n-2) D-Glucose + Cellobiose (R02887, EC 3.2.1.21). Catalysed by beta-glucosidase: LA20249_00795.
beta-D-Glucoside <=> D-Glucose. beta-D-Glucoside + H2O <=> D-Glucose + ROH (R03527, EC 3.2.1.21). Catalysed by beta-glucosidase: LA20249_00795.
D-Glucarate <=> 5-Dehydro-4-deoxy-D-glucarate. D-Glucarate <=> 5-Dehydro-4-deoxy-D-glucarate + H2O (R02752, EC 4.2.1.40). Catalysed by glucarate dehydratase: gudD (LA20249_09325).
D-Glucarate <=> 2-Dehydro-3-deoxy-D-glucarate. D-Glucarate <=> 2-Dehydro-3-deoxy-D-glucarate + H2O (R08056, EC 4.2.1.40). Catalysed by glucarate dehydratase: gudD.
L-Arabinose <=> L-Ribulose (R01761, EC 5.3.1.4). Catalysed by L-arabinose isomerase: LA20249_08825.
Nicotinate D-ribonucleotide <=> Nicotinate. Nicotinate D-ribonucleotide + Diphosphate + ADP + Orthophosphate <=> Nicotinate + 5-Phospho-alpha-D-ribose 1-diphosphate + ATP + H2O + H+ (R01724, EC 6.3.4.21). Catalysed by nicotinate phosphoribosyltransferase: LA20249_05965.
NAD+ <=> NADP+. ATP + NAD+ <=> ADP + NADP+ (R00104, EC 2.7.1.23). Catalysed by NAD+ kinase: LA20249_05190.
NAD+ <=> Nicotinamide. NAD+ + Histone N6-acetyl-L-lysine + H2O <=> Nicotinamide + Histone-L-lysine + O-Acetyl-ADP-ribose + H+ (R10633, EC 2.3.1.286). Catalysed by NAD-dependent protein deacetylase/lipoamidase: LA20249_06365.
NAD+ <=> Nicotinamide. NAD+ + Protein N6-acetyl-L-lysine + H2O <=> Nicotinamide + Protein lysine + O-Acetyl-ADP-ribose + H+ (R10634, EC 2.3.1.286). Catalysed by NAD-dependent protein deacetylase/lipoamidase: LA20249_06365.
dGDP <=> dGTP. dGTP + Pyruvate <=> dGDP + Phosphoenolpyruvate (R01858, EC 2.7.1.40). Catalysed by pyruvate kinase: LA20249_02320.
dGDP <=> dGMP. ATP + dGMP <=> ADP + dGDP (R02090, EC 2.7.4.8). Catalysed by guanylate kinase: LA20249_04075, LA20249_08515.
dCDP <=> dCMP. ATP + dCMP <=> ADP + dCDP (R01665, EC 2.7.4.25). Catalysed by CMP/dCMP kinase: LA20249_02375.
L-Alanine <=> Pyruvate. L-Alanine + NAD+ + H2O <=> Pyruvate + Ammonia + NADH + H+ (R00396, EC 1.4.1.1). Catalysed by alanine dehydrogenase: LA20249_04360.
L-Alanine <=> D-Alanine (R00401, EC 5.1.1.1). Catalysed by alanine racemase: LA20249_06230.
Formate <=> Oxalate. Oxalate <=> Formate + CO2 (R00522, EC 4.1.1.2). Catalysed by oxalate decarboxylase: LA20249_02655.
D-Glucono-1,5-lactone <=> beta-D-Glucose. beta-D-Glucose + NAD+ <=> D-Glucono-1,5-lactone + NADH + H+ (R01520, EC 1.1.1.47). Catalysed by glucose 1-dehydrogenase: LA20249_09160, LA20249_09170.
D-Glucono-1,5-lactone <=> beta-D-Glucose. beta-D-Glucose + NADP+ <=> D-Glucono-1,5-lactone + NADPH + H+ (R01521, EC 1.1.1.47). Catalysed by glucose 1-dehydrogenase: LA20249_09160, LA20249_09170.
D-Gluconic acid <=> 6-Phospho-D-gluconate. ATP + D-Gluconic acid <=> ADP + 6-Phospho-D-gluconate (R01737, EC 2.7.1.12). Catalysed by gluconokinase: LA20249_01040.
2-Dehydro-3-deoxy-D-gluconate <=> (4S)-4,6-Dihydroxy-2,5-dioxohexanoate. 2-Dehydro-3-deoxy-D-gluconate + NAD+ <=> (4S)-4,6-Dihydroxy-2,5-dioxohexanoate + NADH + H+ (R01542, EC 1.1.1.127). Catalysed by 2-dehydro-3-deoxy-D-gluconate 5-dehydrogenase: LA20249_07490.
O-Phospho-L-serine <=> L-Cysteine. O-Phospho-L-serine + Hydrogen sulfide <=> L-Cysteine + Orthophosphate (R07274, EC 2.5.1.47). Catalysed by cysteine synthase: LA20249_05500.
Thymidine <=> dTMP. ATP + Thymidine <=> ADP + dTMP (R01567, EC 2.7.1.21). Catalysed by thymidine kinase: LA20249_01420.
Starch <=> Dextrin. Starch <=> Dextrin + Maltose (R02112, EC 3.2.1.133). Catalysed by cyclomaltodextrinase / maltogenic alpha-amylase / neopullulanase: LA20249_03580.
Cyclomaltodextrin <=> Maltodextrin. Cyclomaltodextrin + H2O <=> Maltodextrin (R03122, EC 3.2.1.54). Catalysed by cyclomaltodextrinase / maltogenic alpha-amylase / neopullulanase: LA20249_03580.
Maltodextrin <=> Maltose. Maltodextrin + H2O <=> Maltose (R11262, EC 3.2.1.133). Catalysed by cyclomaltodextrinase / maltogenic alpha-amylase / neopullulanase: LA20249_03580.
Maltose <=> D-Glucose. Maltose + H2O <=> 2 D-Glucose (R00028, EC 3.2.1.20). Catalysed by alpha-glucosidase: LA20249_03570, LA20249_03605.
Maltose <=> D-Glucose. Maltose + Orthophosphate <=> D-Glucose + beta-D-Glucose 1-phosphate (R01555, EC 2.4.1.8). Catalysed by maltose phosphorylase: LA20249_03565.
Tetrahydrobiopterin <=> 7,8-Dihydrobiopterin. Tetrahydrobiopterin + NADP+ <=> 7,8-Dihydrobiopterin + NADPH + H+ (R11765, EC 1.5.1.3). Catalysed by dihydrofolate reductase: LA20249_02445.
Naringenin 7-O-beta-D-glucoside <=> Naringin. Naringin + H2O <=> Naringenin 7-O-beta-D-glucoside + beta-L-Rhamnose (R13064, EC 3.2.1.40). Catalysed by alpha-L-rhamnosidase: LA20249_02395, LA20249_02955, LA20249_07435.
Naringenin <=> Naringenin 7-O-beta-D-glucoside. Naringenin 7-O-beta-D-glucoside + H2O <=> Naringenin + beta-D-Glucose (R13081, EC 3.2.1.21). Catalysed by beta-glucosidase: LA20249_00795.
(S)-4-Hydroxymandelonitrile <=> Dhurrin. Dhurrin + H2O <=> (S)-4-Hydroxymandelonitrile + beta-D-Glucose (R10035, EC 3.2.1.21). Catalysed by beta-glucosidase: LA20249_00795.
Reduced FMN <=> FMN. Reduced FMN + NADP+ <=> FMN + NADPH + H+ (R05706, EC 1.5.1.38). Catalysed by FMN reductase (NADPH): LA20249_01375.
(GalNAc)2 (GlcA)1 (S)2 <=> DWA-2. G12336 + H2O <=> DWA-2 + N-Acetylgalactosamine 4-sulfate (R07825, EC 3.2.1.35). Catalysed by hyaluronoglucosaminidase: LA20249_05340.
Propanoate <=> Propanoyl phosphate. ATP + Propanoate <=> ADP + Propanoyl phosphate (R01353, EC 2.7.2.1). Catalysed by acetate kinase: LA20249_00575, LA20249_01270, LA20249_07570, LA20249_08150.
D-Tagatose 6-phosphate <=> D-Tagatose 1,6-bisphosphate. D-Tagatose 6-phosphate + ATP <=> D-Tagatose 1,6-bisphosphate + ADP (R03236, EC 2.7.1.11). Catalysed by 6-phosphofructokinase 1: LA20249_02315.
D-Tagatose 6-phosphate <=> D-Tagatose 1,6-bisphosphate. CTP + D-Tagatose 6-phosphate <=> CDP + D-Tagatose 1,6-bisphosphate (R03237, EC 2.7.1.11). Catalysed by 6-phosphofructokinase 1: LA20249_02315.
D-Tagatose 6-phosphate <=> D-Tagatose 1,6-bisphosphate. UTP + D-Tagatose 6-phosphate <=> UDP + D-Tagatose 1,6-bisphosphate (R03238, EC 2.7.1.11). Catalysed by 6-phosphofructokinase 1: LA20249_02315.
D-Tagatose 6-phosphate <=> D-Tagatose 1,6-bisphosphate. ITP + D-Tagatose 6-phosphate <=> IDP + D-Tagatose 1,6-bisphosphate (R03239, EC 2.7.1.11). Catalysed by 6-phosphofructokinase 1: LA20249_02315.
myo-Inositol 4-phosphate <=> myo-Inositol. myo-Inositol 4-phosphate + H2O <=> myo-Inositol + Orthophosphate (R01186, EC 3.1.3.25). Catalysed by myo-inositol-1(or 4)-monophosphatase: LA20249_01800.
Glycerone <=> Glycerone phosphate. Phosphoenolpyruvate + Glycerone <=> Pyruvate + Glycerone phosphate (R01012, EC 2.7.1.121). Catalysed by phosphoenolpyruvate---glycerone phosphotransferase subunit DhaK: LA20249_02060; phosphoenolpyruvate---glycerone phosphotransferase subunit DhaL: LA20249_02065; phosphoenolpyruvate---glycerone phosphotransferase subunit DhaM: LA20249_02070.
3,4-Dihydroxymandelaldehyde <=> 3,4-Dihydroxyphenylethyleneglycol. 3,4-Dihydroxyphenylethyleneglycol + NAD+ <=> 3,4-Dihydroxymandelaldehyde + NADH + H+ (R04880, EC 1.1.1.1). Catalysed by acetaldehyde dehydrogenase / alcohol dehydrogenase: LA20249_00585.
Creatinine <=> N-Methylhydantoin. Creatinine + H2O <=> N-Methylhydantoin + Ammonia (R02922, EC 3.5.4.21). Catalysed by cytosine/creatinine deaminase: LA20249_06725.
3'-Phosphoadenylyl sulfate <=> Adenylyl sulfate. 3'-Phosphoadenylyl sulfate + H2O <=> Adenylyl sulfate + Orthophosphate (R00508, EC 3.1.3.7). Catalysed by bifunctional oligoribonuclease and PAP phosphatase NrnA: LA20249_00090, LA20249_08625.
D-Galactose <=> D-Tagatose (R13545, EC 5.3.1.4). Catalysed by L-arabinose isomerase: LA20249_08825.
Lactose <=> alpha-D-Glucose + D-Galactose. Lactose + H2O <=> alpha-D-Glucose + D-Galactose (R01678, EC 3.2.1.23). Catalysed by beta-galactosidase: LA20249_02935.
Raffinose <=> Sucrose. Raffinose + H2O <=> D-Galactose + Sucrose (R01103, EC 3.2.1.22). Catalysed by alpha-galactosidase: LA20249_05610.
Raffinose <=> Melibiose. Raffinose + H2O <=> Melibiose + D-Fructose (R02410, EC 3.2.1.26). Catalysed by beta-fructofuranosidase: LA20249_05600.
Melibiose <=> D-Glucose. Melibiose + H2O <=> D-Galactose + D-Glucose (R01101, EC 3.2.1.22). Catalysed by alpha-galactosidase: LA20249_05610.
Stachyose <=> D-Gal alpha 1->6D-Gal alpha 1->6D-Glucose. Stachyose + H2O <=> D-Gal alpha 1->6D-Gal alpha 1->6D-Glucose + D-Fructose (R03635, EC 3.2.1.26). Catalysed by beta-fructofuranosidase: LA20249_05600.
D-Gal alpha 1->6D-Gal alpha 1->6D-Glucose <=> D-Galactose. D-Gal alpha 1->6D-Gal alpha 1->6D-Glucose + H2O <=> D-Galactose + Melibiose (R05549, EC 3.2.1.22). Catalysed by alpha-galactosidase: LA20249_05610.
Raffinose <=> Stachyose. Stachyose + H2O <=> Raffinose + D-Galactose (R03634, EC 3.2.1.22). Catalysed by alpha-galactosidase: LA20249_05610.
sn-Glycerol 3-phosphate <=> Glycerol. ATP + Glycerol <=> ADP + sn-Glycerol 3-phosphate (R00847, EC 2.7.1.30). Catalysed by glycerol kinase: LA20249_06005, LA20249_06010, LA20249_06530.
sn-Glycerol 3-phosphate <=> Glycerone phosphate. sn-Glycerol 3-phosphate + FAD <=> Glycerone phosphate + FADH2 (R00848, EC 1.1.5.3). Catalysed by glycerol-3-phosphate dehydrogenase: LA20249_06300.
sn-Glycerol 3-phosphate <=> 1-Acyl-sn-glycerol 3-phosphate. Acyl phosphate + sn-Glycerol 3-phosphate <=> 1-Acyl-sn-glycerol 3-phosphate + Orthophosphate (R12241, EC 2.3.1.275). Catalysed by acyl phosphate:glycerol-3-phosphate acyltransferase: LA20249_02525.
1,2-Diacyl-sn-glycerol <=> Phosphatidate. ATP + 1,2-Diacyl-sn-glycerol <=> ADP + Phosphatidate (R02240, EC 2.7.1.107). Catalysed by diacylglycerol kinase (ATP): LA20249_05835.
Diglucosyldiacylglycerol <=> Glycerophosphoglycoglycerolipid. Phosphatidylglycerol + Diglucosyldiacylglycerol <=> 1,2-Diacyl-sn-glycerol + Glycerophosphoglycoglycerolipid (R05081, EC 2.7.8.20). Catalysed by lipoteichoic acid synthase: LA20249_00830, LA20249_00835, LA20249_04780.
1,2-Diacyl-sn-glycerol <=> 1,2-Diacyl-3-alpha-D-glucosyl-sn-glycerol. UDP-glucose + 1,2-Diacyl-sn-glycerol <=> UDP + 1,2-Diacyl-3-alpha-D-glucosyl-sn-glycerol (R10850, EC 2.4.1.337). Catalysed by 1,2-diacylglycerol 3-alpha-glucosyltransferase: LA20249_04795.
alpha-Kojibiosyldiacylglycerol <=> Glycerophosphoglycoglycerolipid. Phosphatidylglycerol + alpha-Kojibiosyldiacylglycerol <=> 1,2-Diacyl-sn-glycerol + Glycerophosphoglycoglycerolipid (R10849, EC 2.7.8.20). Catalysed by lipoteichoic acid synthase: LA20249_00830, LA20249_00835, LA20249_04780.
N-Acetyl-D-glucosamine 6-phosphate <=> D-Glucosamine 6-phosphate. N-Acetyl-D-glucosamine 6-phosphate + H2O <=> D-Glucosamine 6-phosphate + Acetate (R02059, EC 3.5.1.25). Catalysed by N-acetylglucosamine-6-phosphate deacetylase: LA20249_07070.
N-Acetyl-D-glucosamine 6-phosphate <=> N-Acetylmuramic acid 6-phosphate. (R)-Lactate + N-Acetyl-D-glucosamine 6-phosphate <=> N-Acetylmuramic acid 6-phosphate + H2O (R08555, EC 4.2.1.126). Catalysed by N-acetylmuramic acid 6-phosphate etherase: LA20249_07810.
Lactosylceramide <=> Globotriaosylceramide. H2O + Globotriaosylceramide <=> D-Galactose + Lactosylceramide (R05961, EC 3.2.1.22). Catalysed by alpha-galactosidase: LA20249_05610.
CDP-diacylglycerol <=> Phosphatidylglycerophosphate. CDP-diacylglycerol + sn-Glycerol 3-phosphate <=> CMP + Phosphatidylglycerophosphate (R01801, EC 2.7.8.5). Catalysed by CDP-diacylglycerol---glycerol-3-phosphate 3-phosphatidyltransferase: LA20249_05120.
Phosphatidylglycerophosphate <=> Phosphatidylglycerol. Phosphatidylglycerophosphate + H2O <=> Phosphatidylglycerol + Orthophosphate (R02029, EC 3.1.3.27). Catalysed by phosphatidylglycerophosphatase: LA20249_04330.
Cardiolipin <=> Phosphatidylglycerol. 2 Phosphatidylglycerol <=> Cardiolipin + Glycerol (R07390, EC 2.7.8.-). Catalysed by cardiolipin synthase A/B: LA20249_07125.
D-Glucose 6-phosphate <=> D-Glucose. ATP + D-Glucose <=> ADP + D-Glucose 6-phosphate (R00299, EC 2.7.1.2). Catalysed by glucokinase: LA20249_04195.
D-Glucose 6-phosphate <=> D-Fructose 6-phosphate (R00771, EC 5.3.1.9). Catalysed by glucose-6-phosphate isomerase: pgi.
Lactosylceramide <=> Glucosylceramide. Lactosylceramide + H2O <=> Glucosylceramide + D-Galactose (R03355, EC 3.2.1.23). Catalysed by beta-galactosidase: LA20249_02935.
Cys-Gly <=> Glycine + L-Cysteine. Cys-Gly + H2O <=> L-Cysteine + Glycine (R00899, EC 3.4.11.2). Catalysed by aminopeptidase N: LA20249_09250.
R-S-Cysteinylglycine <=> S-Substituted L-cysteine. R-S-Cysteinylglycine + H2O <=> S-Substituted L-cysteine + Glycine (R04951, EC 3.4.11.2). Catalysed by aminopeptidase N: LA20249_09250.
Glutathione disulfide <=> Glutathione. 2 Glutathione + NADP+ <=> Glutathione disulfide + NADPH + H+ (R00115, EC 1.8.1.7). Catalysed by glutathione reductase (NADPH): LA20249_02650, LA20249_03735, LA20249_09085.
Glutathione disulfide <=> Glutathione. Hydrogen peroxide + 2 Glutathione <=> Glutathione disulfide + 2 H2O (R00274, EC 1.11.1.9). Catalysed by glutathione peroxidase: LA20249_10190.
Peptide <=> L-Proline. Peptide + H2O <=> L-Proline + Peptide (R00135, EC 3.4.11.5). Catalysed by proline iminopeptidase: LA20249_08735.
4-Hydroxy-2-oxoglutarate <=> Glyoxylate. 4-Hydroxy-2-oxoglutarate <=> Pyruvate + Glyoxylate (R00470, EC 4.1.3.42). Catalysed by 2-dehydro-3-deoxyphosphogluconate aldolase / (4S)-4-hydroxy-2-oxoglutarate aldolase: LA20249_07455.
L-Asparagine <=> L-Aspartate. ATP + L-Aspartate + Ammonia <=> AMP + Diphosphate + L-Asparagine (R00483, EC 6.3.1.1). Catalysed by aspartate--ammonia ligase: LA20249_09295.
L-Asparagine <=> L-Aspartate. ATP + L-Aspartate + L-Glutamine + H2O <=> AMP + Diphosphate + L-Asparagine + L-Glutamate (R00578, EC 6.3.5.4). Catalysed by asparagine synthase (glutamine-hydrolysing): LA20249_09825.
ITP <=> IMP. ITP + H2O <=> IMP + Diphosphate (R00720, EC 3.6.1.66). Catalysed by XTP/dITP diphosphohydrolase: LA20249_00145.
Ethanol <=> Acetaldehyde. Ethanol + NAD+ <=> Acetaldehyde + NADH + H+ (R00754, EC 1.1.1.1). Catalysed by acetaldehyde dehydrogenase / alcohol dehydrogenase: LA20249_00585.
D-Ribose <=> D-Ribose 5-phosphate. ATP + D-Ribose <=> ADP + D-Ribose 5-phosphate (R01051, EC 2.7.1.15). Catalysed by ribokinase: LA20249_02580, LA20249_05900.
ADP-ribose <=> D-Ribose 5-phosphate. ADP-ribose + H2O <=> AMP + D-Ribose 5-phosphate (R01054, EC 3.6.1.13, 3.6.1.-). Catalysed by ADP-ribose diphosphatase: LA20249_01705.
Butanal <=> Butanoyl-CoA. Butanal + CoA + NAD+ <=> Butanoyl-CoA + NADH + H+ (R01172, EC 1.2.1.10). Catalysed by acetaldehyde dehydrogenase / alcohol dehydrogenase: LA20249_00585.
5-Methylcytosine <=> Thymine. 5-Methylcytosine + H2O <=> Thymine + Ammonia (R01411, EC 3.5.4.1). Catalysed by cytosine/creatinine deaminase: LA20249_06725.
Cob(I)alamin <=> Cobamide coenzyme. ATP + Cob(I)alamin <=> Triphosphate + Cobamide coenzyme (R01492, EC 2.5.1.17). Catalysed by cob(I)alamin adenosyltransferase: LA20249_00950.
Pyridoxal <=> Pyridoxine. Pyridoxine + NADP+ <=> Pyridoxal + NADPH + H+ (R01708, EC 1.1.1.65). Catalysed by pyridoxine 4-dehydrogenase: LA20249_08845.
(S)-Lactaldehyde <=> Methylglyoxal. (S)-Lactaldehyde + NADP+ <=> Methylglyoxal + NADPH + H+ (R02260, EC 1.1.1.283). Catalysed by methylglyoxal/glyoxal reductase: LA20249_10775.
Nicotinamide D-ribonucleotide <=> NAD+. ATP + Nicotinamide D-ribonucleotide <=> Diphosphate + NAD+ (R00137, EC 2.7.7.18). Catalysed by nicotinate-nucleotide adenylyltransferase: nadD.
Nicotinamide D-ribonucleotide <=> Nicotinate D-ribonucleotide. Nicotinamide D-ribonucleotide + H2O <=> Nicotinate D-ribonucleotide + Ammonia (R02322, EC 3.5.1.42). Catalysed by nicotinamide-nucleotide amidase: LA20249_05115.
Deoxycytidine <=> Deoxyuridine. Deoxycytidine + H2O <=> Deoxyuridine + Ammonia (R02485, EC 3.5.4.5). Catalysed by cytidine deaminase: LA20249_03220.
Deoxyuridine <=> dUMP. ATP + Deoxyuridine <=> ADP + dUMP (R02099, EC 2.7.1.21). Catalysed by thymidine kinase: LA20249_01420.
(R)-S-Lactoylglutathione <=> Methylglyoxal. (R)-S-Lactoylglutathione <=> Glutathione + Methylglyoxal (R02530, EC 4.4.1.5). Catalysed by lactoylglutathione lyase: LA20249_03550, LA20249_05615.
beta-D-Fructose 6-phosphate <=> alpha-D-Glucose 6-phosphate. alpha-D-Glucose 6-phosphate <=> beta-D-Fructose 6-phosphate (R02740, EC 5.3.1.9). Catalysed by glucose-6-phosphate isomerase: pgi.
2-Deoxy-D-ribose 5-phosphate <=> Deoxyribose. 2-Deoxy-D-ribose 5-phosphate + ADP <=> Deoxyribose + ATP (R02750, EC 2.7.1.15). Catalysed by ribokinase: LA20249_02580, LA20249_05900.
3-Oxoacyl-[acyl-carrier protein] <=> (3R)-3-Hydroxyacyl-[acyl-carrier protein]. (3R)-3-Hydroxyacyl-[acyl-carrier protein] + NADP+ <=> 3-Oxoacyl-[acyl-carrier protein] + NADPH + H+ (R02767, EC 1.1.1.100). Catalysed by 3-oxoacyl-[acyl-carrier protein] reductase: LA20249_05130.
UDP-N-acetylmuramoyl-L-alanine <=> UDP-N-acetylmuramoyl-L-alanyl-D-glutamate. ATP + UDP-N-acetylmuramoyl-L-alanine + D-Glutamate <=> ADP + Orthophosphate + UDP-N-acetylmuramoyl-L-alanyl-D-glutamate (R02783, EC 6.3.2.9). Catalysed by UDP-N-acetylmuramoylalanine--D-glutamate ligase: murD (LA20249_01645).
UDP-N-acetylmuramoyl-L-alanyl-gamma-D-glutamyl-L-lysine <=> UDPMurNAc(oyl-L-Ala-D-gamma-Glu-L-Lys-D-Ala-D-Ala). ATP + UDP-N-acetylmuramoyl-L-alanyl-gamma-D-glutamyl-L-lysine + D-Alanyl-D-alanine <=> ADP + Orthophosphate + UDPMurNAc(oyl-L-Ala-D-gamma-Glu-L-Lys-D-Ala-D-Ala) (R04573, EC 6.3.2.10). Catalysed by UDP-N-acetylmuramoyl-tripeptide--D-alanyl-D-alanine ligase: LA20249_06245.
UDPMurNAc(oyl-L-Ala-D-gamma-Glu-L-Lys-D-Ala-D-Ala) <=> MurAc(oyl-L-Ala-D-gamma-Glu-L-Lys-D-Ala-D-Ala)-diphospho-undecaprenol. UDPMurNAc(oyl-L-Ala-D-gamma-Glu-L-Lys-D-Ala-D-Ala) + di-trans,poly-cis-Undecaprenyl phosphate <=> UMP + MurAc(oyl-L-Ala-D-gamma-Glu-L-Lys-D-Ala-D-Ala)-diphospho-undecaprenol (R05629, EC 2.7.8.13). Catalysed by phospho-N-acetylmuramoyl-pentapeptide-transferase: LA20249_01640.
MurAc(oyl-L-Ala-D-gamma-Glu-L-Lys-D-Ala-D-Ala)-diphospho-undecaprenol <=> Undecaprenyl-diphospho-N-acetylmuramoyl-(N-acetylglucosamine)-L-alanyl-gamma-D-glutamyl-L-lysyl-D-alanyl-D-alanine. MurAc(oyl-L-Ala-D-gamma-Glu-L-Lys-D-Ala-D-Ala)-diphospho-undecaprenol + UDP-N-acetyl-alpha-D-glucosamine <=> Undecaprenyl-diphospho-N-acetylmuramoyl-(N-acetylglucosamine)-L-alanyl-gamma-D-glutamyl-L-lysyl-D-alanyl-D-alanine + UDP (R05662, EC 2.4.1.227). Catalysed by UDP-N-acetylglucosamine--N-acetylmuramyl-(pentapeptide) pyrophosphoryl-undecaprenol N-acetylglucosamine transferase: LA20249_01650.
Undecaprenyl-diphospho-N-acetylmuramoyl-(N-acetylglucosamine)-L-alanyl-gamma-D-glutamyl-L-lysyl-D-alanyl-D-alanine <=> Undecaprenyl-diphospho-N-acetylmuramoyl-(N-acetylglucosamine)-L-alanyl-D-isoglutaminyl-L-lysyl-D-alanyl-D-alanine. ATP + Undecaprenyl-diphospho-N-acetylmuramoyl-(N-acetylglucosamine)-L-alanyl-gamma-D-glutamyl-L-lysyl-D-alanyl-D-alanine + Ammonia <=> ADP + Orthophosphate + Undecaprenyl-diphospho-N-acetylmuramoyl-(N-acetylglucosamine)-L-alanyl-D-isoglutaminyl-L-lysyl-D-alanyl-D-alanine (R05030, EC 6.3.5.13). Catalysed by lipid II isoglutaminyl synthase (glutamine-hydrolysing): LA20249_08085; lipid II isoglutaminyl synthase (glutamine-hydrolysing): LA20249_01415.
XTP <=> Xanthosine 5'-phosphate. XTP + H2O <=> Xanthosine 5'-phosphate + Diphosphate (R02720, EC 3.6.1.66). Catalysed by XTP/dITP diphosphohydrolase: LA20249_00145.
Pantetheine <=> Pantetheine 4'-phosphate. ATP + Pantetheine <=> ADP + Pantetheine 4'-phosphate (R02971, EC 2.7.1.33). Catalysed by type I pantothenate kinase: LA20249_08885.
3-Mercaptolactate <=> Mercaptopyruvate. 3-Mercaptolactate + NAD+ <=> Mercaptopyruvate + NADH + H+ (R03104, EC 1.1.1.27). Catalysed by L-lactate dehydrogenase: LA20249_10370.
UDP-N-acetylmuramoyl-L-alanine <=> UDP-N-acetylmuramate. ATP + UDP-N-acetylmuramate + L-Alanine <=> ADP + Orthophosphate + UDP-N-acetylmuramoyl-L-alanine (R03193, EC 6.3.2.8). Catalysed by UDP-N-acetylmuramate--alanine ligase: LA20249_04405.
2-Carboxy-2,5-dihydro-5-oxofuran-2-acetate <=> 2-Oxo-2,3-dihydrofuran-5-acetate. 2-Carboxy-2,5-dihydro-5-oxofuran-2-acetate <=> 2-Oxo-2,3-dihydrofuran-5-acetate + CO2 (R03470, EC 4.1.1.44). Catalysed by 4-carboxymuconolactone decarboxylase: LA20249_09020, LA20249_09875.
2',3'-Cyclic AMP <=> 3'-AMP. 2',3'-Cyclic AMP + H2O <=> 3'-AMP (R03537, EC 3.1.4.16). Catalysed by 2',3'-cyclic-nucleotide 2'-phosphodiesterase: LA20249_00040.
2',3'-Cyclic UMP <=> 3'-UMP. 2',3'-Cyclic UMP + H2O <=> 3'-UMP (R03538, EC 3.1.4.16). Catalysed by 2',3'-cyclic-nucleotide 2'-phosphodiesterase: LA20249_00040.
Carbamate <=> Carbamoyl phosphate. ATP + Carbamate <=> ADP + Carbamoyl phosphate (R01395, EC 6.3.5.5). Catalysed by carbamoyl-phosphate synthase large subunit: LA20249_02850, LA20249_09350; carbamoyl-phosphate synthase small subunit: LA20249_02855, LA20249_09345.
Selenophosphoric acid <=> L-Selenocysteinyl-tRNA(Sec). L-Seryl-tRNA(Sec) + Selenophosphoric acid <=> L-Selenocysteinyl-tRNA(Sec) + Orthophosphate (R08219, EC 2.9.1.1). Catalysed by L-seryl-tRNA(Ser) seleniumtransferase: LA20249_07720.
Phylloquinone <=> Phylloquinol. Phylloquinone + NADH + H+ <=> Phylloquinol + NAD+ (R03816, EC 1.6.5.2). Catalysed by NAD(P)H dehydrogenase (quinone): LA20249_02765, LA20249_08370.
Glutaminyl-tRNA <=> L-Glutamyl-tRNA(Gln). Glutaminyl-tRNA + L-Glutamate + Orthophosphate + ADP <=> L-Glutamyl-tRNA(Gln) + L-Glutamine + ATP + H2O (R03905, EC 6.3.5.7). Catalysed by aspartyl-tRNA(Asn)/glutamyl-tRNA(Gln) amidotransferase subunit A: gatA (LA20249_05845); aspartyl-tRNA(Asn)/glutamyl-tRNA(Gln) amidotransferase subunit B: LA20249_05840; aspartyl-tRNA(Asn)/glutamyl-tRNA(Gln) amidotransferase subunit C: LA20249_05850.
L-Glutamyl-tRNA(Gln) <=> L-Glutamate. ATP + L-Glutamate + tRNA(Gln) <=> AMP + Diphosphate + L-Glutamyl-tRNA(Gln) (R03651, EC 6.1.1.24). Catalysed by nondiscriminating glutamyl-tRNA synthetase: LA20249_10980.
2',3'-Cyclic CMP <=> 3'-CMP. 2',3'-Cyclic CMP + H2O <=> 3'-CMP (R03929, EC 3.1.4.16). Catalysed by 2',3'-cyclic-nucleotide 2'-phosphodiesterase: LA20249_00040.
2-Aminoethylphosphonate <=> Phosphonoacetaldehyde. 2-Aminoethylphosphonate + Pyruvate <=> Phosphonoacetaldehyde + L-Alanine (R04152, EC 2.6.1.37). Catalysed by 2-aminoethylphosphonate-pyruvate transaminase: LA20249_10815.
alpha-D-Galactosyl-(1->4)-beta-D-galactosyl-(1->4)-beta-D-glucosyl-(1<->1)-ceramide <=> Lactosylceramide. alpha-D-Galactosyl-(1->4)-beta-D-galactosyl-(1->4)-beta-D-glucosyl-(1<->1)-ceramide + H2O <=> D-Galactose + Lactosylceramide (R03618, EC 3.2.1.22). Catalysed by alpha-galactosidase: LA20249_05610.
4-Hydroxyphenylethanol <=> 4-Hydroxyphenylacetaldehyde. 4-Hydroxyphenylethanol + NAD+ <=> 4-Hydroxyphenylacetaldehyde + NADH + H+ (R04304, EC 1.1.1.90). Catalysed by aryl-alcohol dehydrogenase: LA20249_02330.
L-Selenocystathionine <=> Selenohomocysteine. L-Selenocystathionine + H2O <=> Selenohomocysteine + Ammonia + Pyruvate (R04941, EC 4.4.1.13). Catalysed by cysteine-S-conjugate beta-lyase: LA20249_04015; cysteine-S-conjugate beta-lyase: LA20249_01215.
L-Selenomethionine <=> Selenomethionyl-tRNA(Met). ATP + L-Selenomethionine + tRNA(Met) <=> AMP + Diphosphate + Selenomethionyl-tRNA(Met) (R04773, EC 6.1.1.10). Catalysed by methionyl-tRNA synthetase: LA20249_06360.
2',3'-Cyclic GMP <=> Guanosine 3'-phosphate. 2',3'-Cyclic GMP + H2O <=> Guanosine 3'-phosphate (R05135, EC 3.1.4.16). Catalysed by 2',3'-cyclic-nucleotide 2'-phosphodiesterase: LA20249_00040.
trans-3-Chloroallyl aldehyde <=> trans-3-Chloro-2-propene-1-ol. trans-3-Chloro-2-propene-1-ol + NAD+ <=> trans-3-Chloroallyl aldehyde + NADH + H+ (R05233, EC 1.1.1.1). Catalysed by acetaldehyde dehydrogenase / alcohol dehydrogenase: LA20249_00585.
cis-3-Chloroallyl aldehyde <=> cis-3-Chloro-2-propene-1-ol. cis-3-Chloro-2-propene-1-ol + NAD+ <=> cis-3-Chloroallyl aldehyde + NADH + H+ (R05234, EC 1.1.1.1). Catalysed by acetaldehyde dehydrogenase / alcohol dehydrogenase: LA20249_00585.
(R)-Lipoate <=> Lipoyl-AMP. ATP + (R)-Lipoate <=> Diphosphate + Lipoyl-AMP (R07770, EC 6.3.1.20). Catalysed by lipoate---protein ligase: LA20249_02890.
scyllo-Inositol <=> 2,4,6/3,5-Pentahydroxycyclohexanone. scyllo-Inositol + NADP+ <=> 2,4,6/3,5-Pentahydroxycyclohexanone + NADPH + H+ (R09954, EC 1.1.1.-). Catalysed by scyllo-inositol 2-dehydrogenase (NADP+): LA20249_00530.
Linamarin <=> Acetone cyanohydrin. Linamarin + H2O <=> Acetone cyanohydrin + beta-D-Glucose (R10040, EC 3.2.1.21). Catalysed by beta-glucosidase: LA20249_00795.
(S)-2-Aminobutanoate <=> 2-Oxobutanoate. (S)-2-Aminobutanoate + 2-Oxoglutarate <=> 2-Oxobutanoate + L-Glutamate (R10991, EC 2.6.1.42). Catalysed by branched-chain amino acid aminotransferase: LA20249_05645.
(R)-Lipoate <=> Enzyme N6-(lipoyl)lysine. ATP + (R)-Lipoate + [Lipoyl-carrier protein]-L-lysine <=> Protein N6-(lipoyl)lysine + AMP + Diphosphate (R11143, EC 6.3.1.20). Catalysed by lipoate---protein ligase: LA20249_02890.
(R)-Lipoate <=> Lipoylprotein. ATP + (R)-Lipoate + Glycine cleavage system H <=> Lipoylprotein + AMP + Diphosphate (R12433, EC 6.3.1.20). Catalysed by lipoate---protein ligase: LA20249_02890.
Dihydrolipoate <=> Dihydrolipoyl-AMP. ATP + Dihydrolipoate <=> Dihydrolipoyl-AMP + Diphosphate (R12434). Catalysed by lipoate---protein ligase: LA20249_02890.
Daidzin <=> Daidzein. Daidzin + H2O <=> Daidzein + beta-D-Glucose (R13051, EC 3.2.1.21). Catalysed by beta-glucosidase: LA20249_00795.

## Other genes on the map
LA20249_01445: F0F1 ATP synthase subunit A [K02108]
LA20249_01455: ATP synthase F0 subunit B [K02109]
LA20249_01450: hypothetical protein [K02110]
LA20249_01465: F0F1 ATP synthase subunit alpha [K02111; EC 7.1.2.2, 7.2.2.1]
LA20249_01475: F0F1 ATP synthase subunit beta [K02112; EC 7.1.2.2, 7.2.2.1]
LA20249_01460: F0F1 ATP synthase subunit delta [K02113]
LA20249_01480: F0F1 ATP synthase subunit epsilon [K02114]
LA20249_01470: F0F1 ATP synthase subunit gamma [K02115]
LA20249_08225: glucosamine-6-phosphate deaminase [K02564; EC 3.5.99.6]
LA20249_00185: carboxypeptidase [K03693]
LA20249_08175: NADH dehydrogenase [K03885; EC 1.6.5.9]
LA20249_02925: penicillin-binding protein [K05366; EC 2.4.99.28, 3.4.16.4]
LA20249_07980: D-alanyl-D-alanine carboxypeptidase [K07258; EC 3.4.16.4]
LA20249_01635: penicillin-binding protein [K08724]
LA20249_04495: carboxypeptidase [K12555; EC 2.4.99.28, 3.4.16.4]
LA20249_08390: glycosyl transferase family 51 [K18770; EC 2.4.99.28, 3.4.16.4]
LA20249_04220: cell division protein FtsI [K21465]

Name of this pathway: Metabolic pathways - Companilactobacillus alimentarius
KEGG pathway lali01100

## Modules complete in this genome
Cysteine biosynthesis, serine => cysteine (M00021)
Riboflavin biosynthesis, plants and bacteria, GTP => riboflavin/FMN/FAD (M00125)
C10-C20 isoprenoid biosynthesis, bacteria (M00364)
C1-unit interconversion, prokaryotes (M00140)
Formaldehyde assimilation, ribulose monophosphate pathway (M00345)
PRPP biosynthesis, ribose-5P => PRPP (M00005)
Pentose phosphate pathway, oxidative phase, glucose-6P => ribulose-5P (M00006)
Proline biosynthesis, glutamate => proline (M00015)
Threonine biosynthesis, aspartate => homoserine => threonine (M00018)
Coenzyme A biosynthesis, pantothenate => CoA (M00120)
UDP-Glc biosynthesis, Glc => UDP-Glc (M00549)
Galactose degradation, Leloir pathway, galactose => alpha-D-glucose-1P (M00632)
UDP-Gal biosynthesis, Gal => UDP-Gal (M00554)
F-type ATPase, prokaryotes and chloroplasts (M00157)
Phosphate acetyltransferase-acetate kinase pathway, acetyl-CoA => acetate (M00579)
Pentose phosphate pathway, archaea, fructose-6P => ribose-5P (M00580)
Pyruvate oxidation, pyruvate => acetyl-CoA (M00307)
UDP-GlcNAc biosynthesis, prokaryotes, Fru-6P => UDP-GlcNAc (M00909)
UDP-MurNAc biosynthesis, Fru-6P => UDP-MurNAc (M00995)
